One subsystem of Bacillus subtilis subsp. subtilis str. 168 SEED model (ModelSEED/ProjectNotebooks), a genome-scale metabolic model of Bacillus subtilis subsp. subtilis str. 168: 8 reactions and 16 genes.

1. L-Isoleucine:2-oxoglutarate aminotransferase, EC 2.6.1.42
   2-Oxoglutarate + L-Isoleucine <-> L-Glutamate + 3MOP  (cytosol)
   Genes: (peg.240) or (peg.3860)

2. rxn07434, EC 1.2.4.4
   TPP + H+ + 3MOP -> CO2 + 2-Methyl-1-hydroxybutyl-TPP  (cytosol)
   Genes: peg.2408 and peg.2409

3. rxn07435, EC 1.2.4.4
   Lipoamide + 2-Methyl-1-hydroxybutyl-TPP <-> TPP + S-(2-Methylbutanoyl)-dihydrolipoamide-E  (cytosol)
   Genes: peg.2408 and peg.2409

4. (S)-2-methylbutanoyl-CoA:enzyme N6-(dihydrolipoyl)lysine, EC 2.3.1.168
   Dihydrolipoamide + 2-Methylbutyryl-CoA <-> CoA + S-(2-Methylbutanoyl)-dihydrolipoamide-E  (cytosol)
   Genes: peg.2407

5. (2S,3S)-3-hydroxy-2-methylbutanoyl-CoA:NAD+ oxidoreductase, EC 1.1.1.35
   NAD + 2-methyl-3-hydroxy-butyryl-CoA <-> NADH + H+ + 2-Methylacetoacetyl-CoA  (cytosol)
   Genes: (peg.2420) or (peg.3289)

6. Propanoyl-CoA:acetyl-CoA C-acyltransferase, EC 2.3.1.16
   Acetyl-CoA + Propionyl-CoA <-> CoA + 2-Methylacetoacetyl-CoA  (cytosol)
   Genes: (peg.1035) or (peg.2421) or (peg.3288)

7. (2S,3S)-3-Hydroxy-2-methylbutanoyl-CoA hydro-liase, EC 4.2.1.17
   2-methyl-3-hydroxy-butyryl-CoA <-> H2O + Tiglyl-CoA  (cytosol)
   Genes: (peg.1719) or (peg.2857) or (peg.3289)

8. (S)-2-methylbutanoyl-CoA:oxygen 2,3-oxidoreductase, EC 1.3.99.2
   O2 + 2 2-Methylbutyryl-CoA -> 2 H2O + 2 Tiglyl-CoA  (cytosol)
   Genes: (peg.2419) or (peg.3287) or (peg.3724) or (peg.452)

Subsystem: Isoleucine degradation